Reactions with no subsystem in Natrialba magadii (strain ATCC 43099 / DSM 3394 / NCIMB 2190 / MS3) (part 1 of 3)
Subsystem of Path2Models BMID000000140512, a genome-scale metabolic model of Natrialba magadii (strain ATCC 43099 / DSM 3394 / NCIMB 2190 / MS3). It holds 441 reactions and 430 genes.

1. O3-acetyl-L-serine:thiosulfate 2-amino-2-carboxyethyltransferase (reducing, L-cysteine-forming), EC 2.5.1.47, 2.5.1.49, 4.2.99.8
   H(+) + thioredoxin + trioxidosulfanidosulfate(1-) + O-acetyl-L-serine zwitterion <=> thioredoxin disulfide + acetate + L-cysteine zwitterion + HSO(3)(-)  (intracellular)
   Genes: NMAG_RS06065 [Nmag_1265] or NMAG_RS14465 [Nmag_2995] or NMAG_RS15425 [Nmag_3195] or NMAG_RS09030 [Nmag_1882] or NMAG_RS10875 [Nmag_2264]
   KEGG R04859

2. citrate oxaloacetate-lyase (forming acetate from the pro-S carboxymethyl group of citrate), EC 4.1.3.6
   citrate <=> acetate + oxaloacetate  (intracellular)
   Genes: NMAG_RS11140 [Nmag_2324] or citE [Nmag_3338] or citZ [Nmag_1476] or NMAG_RS11630 [Nmag_2423] or MetaCyc_GJAP_2362_MONOMER
   KEGG R00362

3. MNXR32316_i, EC 2.1.1.152
   H(+) + S-adenosyl-L-homocysteine + acetate + precorrin-6A <=> precorrin-5(8-) + S-adenosyl-L-methionine + H2O  (intracellular)

4. RXN-13826
   precorrin-7: C44H52N4O14 + S-adenosyl-L-methionine <=> precorrin-8X(7-) + S-adenosyl-L-homocysteine + 2 H(+)  (intracellular)

5. RXN-13824
   precorrin-6B + S-adenosyl-L-methionine <=> precorrin-7: C44H52N4O14 + S-adenosyl-L-homocysteine + CO(2) + 3 H(+)  (intracellular)

6. MNXR61903_i, EC 2.1.1.80
   S-adenosyl-L-methionine + peptidyl-glutamate <=> a protein-L-glutamate--O5-methyl-ester + S-adenosyl-L-homocysteine  (intracellular)
   Genes: MetaCyc_GJAP_2924_MONOMER or MetaCyc_GJAP_3193_MONOMER

7. MNXR62022_i, EC 3.1.1.61
   methanol + peptidyl-glutamate <=> a protein-L-glutamate--O5-methyl-ester + H2O  (intracellular)
   Genes: MetaCyc_GJAP_2933_MONOMER or MetaCyc_GJAP_3198_MONOMER

8. MNXR36765_i, EC 2.1.1.131
   2 H(+) + precorrin-4(8-) + S-adenosyl-L-homocysteine <=> S-adenosyl-L-methionine + precorrin-3B  (intracellular)

9. MNXR37261_i, EC 1.14.13.83
   H2O + NAD(+) + precorrin-3B <=> H(+) + NADH(2-) + precorrin-3A(7-) + dioxygen  (intracellular)

10. 2-Propyn-1-al:NAD+ oxidoreductase, EC 1.2.1.3
   H2O + prop-2-ynal + NAD(+) <=> 2 H(+) + NADH(2-) + propynoate  (intracellular)
   Genes: NMAG_RS11175 [Nmag_2331] or NMAG_RS14080 [Nmag_2918] or NMAG_RS18500 [Nmag_3838] or NMAG_RS19510 [Nmag_4055]
   KEGG R02940

11. pyruvate:NAD+ 2-oxidoreductase (CoA-acetylating), EC 1.2.1.-, 1.2.1.51, 1.2.4.1, 1.8.1.4, 2.3.1.12
   CoA + pyruvate + NAD(+) <=> NADH(2-) + CO(2) + acetyl-CoA(4-)  (intracellular)
   Genes: lpdA [Nmag_1665] or NMAG_RS08010 [Nmag_1666] or NMAG_RS08015 [Nmag_1667] or pdhA [Nmag_1668] or NMAG_RS08665 [Nmag_1804] or NMAG_RS17550 [Nmag_3630] or pdhA [Nmag_3894] or NMAG_RS18770 [Nmag_3895] or NMAG_RS19390 [Nmag_4029] or NMAG_RS19395 [Nmag_4030] or NMAG_RS19405 [Nmag_4032] or MetaCyc_GJAP_1691_MONOMER
   KEGG R00209

12. Acetyl-CoA:carbon-dioxide ligase (ADP-forming), EC 6.4.1.2
   acetyl-CoA(4-) + Carboxybiotin-carboxyl-carrier protein <=> malonyl-CoA(5-) + Holo-[carboxylase]  (intracellular)
   Genes: NMAG_RS10150 [Nmag_2123] or NMAG_RS14925 [Nmag_3094]
   KEGG R04386

13. biotin-carboxyl-carrier-protein:carbon-dioxide ligase (ADP-forming), EC 6.3.4.14
   ATP + bicarbonate + Holo-[carboxylase] <=> Carboxybiotin-carboxyl-carrier protein + ADP + phosphate  (intracellular)
   Genes: NMAG_RS10150 [Nmag_2123] or NMAG_RS14925 [Nmag_3094]
   KEGG R04385

14. MNXR61978_i, EC 2.3.1.48
   acetyl-CoA(4-) + MNXM94345_i <=> an acetylated histone + CoA  (intracellular)
   Genes: MetaCyc_GJAP_887_MONOMER

15. MNXR19964_i, EC 3.5.1.98
   N(6)-acetyl-L-lysine zwitterion + a deacetylated histone <=> an acetylated histone  (intracellular)
   Genes: MetaCyc_GJAP_3916_MONOMER or MetaCyc_GJAP_90_MONOMER or MetaCyc_GJAP_2240_MONOMER

16. MNXR55828_i, EC 2.3.1.12
   (R)-dihydrolipoamide + acetyl-CoA(4-) <=> CoA + S-acetyldihydrolipoamide  (intracellular)
   Genes: MetaCyc_GJAP_4093_MONOMER

17. MNXR24111_i, EC 2.3.1.12
   CoA + a [pyruvate dehydrogenase E2 protein] N6-S-acetyldihydrolipoyl-L-lysine <=> a [pyruvate dehydrogenase E2 protein] N6-dihydrolipoyl-L-lysine + acetyl-CoA(4-)  (intracellular)
   Genes: MetaCyc_GJAP_570_MONOMER or MetaCyc_GJAP_4093_MONOMER

18. MNXR24110_i, EC 1.8.1.4
   H(+) + NADH(2-) + a [pyruvate dehydrogenase E2 protein] N6-lipoyl-L-lysine <=> a [pyruvate dehydrogenase E2 protein] N6-dihydrolipoyl-L-lysine + NAD(+)  (intracellular)

19. 2-Oxoglutarate dehydrogenase complex, EC 1.2.1.52, 1.2.4.2, 1.8.1.4, 2.3.1.61
   CoA + 2-oxoglutarate + NAD(+) <=> NADH(2-) + CO(2) + succinyl-CoA(5-)  (intracellular)
   Genes: NMAG_RS02575 [Nmag_0549] or NMAG_RS02580 [Nmag_0550] or lpdA [Nmag_1665] or NMAG_RS08665 [Nmag_1804] or NMAG_RS11420 [Nmag_2382] or NMAG_RS11425 [Nmag_2383] or NMAG_RS17550 [Nmag_3630]
   KEGG R08549

20. 2-oxoglutarate:[dihydrolipoyllysine-residue succinyltransferase]-lipoyllysine 2-oxidoreductase (decarboxylating, acceptor-succinylating), EC 1.2.4.2
   2 H(+) + 2-oxoglutarate + Enzyme N6-(lipoyl)lysine <=> CO(2) + [Dihydrolipoyllysine-residue succinyltransferase] S-succinyldihydrolipoyllysine  (intracellular)
   Genes: NMAG_RS02575 [Nmag_0549] or NMAG_RS02580 [Nmag_0550] or lpdA [Nmag_1665] or NMAG_RS08665 [Nmag_1804] or NMAG_RS11420 [Nmag_2382] or NMAG_RS11425 [Nmag_2383] or NMAG_RS17550 [Nmag_3630]
   KEGG R01700

21. RXN-13158.c, EC 1.1.1.85
   NAD(+) + (2R,3S)-3-isopropylmalate(2-) <=> NADH(2-) + CO(2) + 4-methyl-2-oxopentanoate  (intracellular)
   Genes: NMAG_RS04285 [Nmag_0898] or MetaCyc_GJAP_914_MONOMER
   KEGG R10052

22. N-carbamoyl-L-amino acid amidohydrolase, EC 3.5.1.87
   CO(2) + NH4(+) + an L-amino acid <=> N-carbamoyl-L-amino acid + H2O  (intracellular)
   Genes: MetaCyc_GJAP_4040_MONOMER or MetaCyc_GJAP_4062_MONOMER or MetaCyc_GJAP_4005_MONOMER or MetaCyc_GJAP_3147_MONOMER
   KEGG R05782

23. MNXR9219_i, EC 2.1.1.196
   2 H(+) + S-adenosyl-L-methionine + cobalt-precorrin-7 <=> CO(2) + S-adenosyl-L-homocysteine + cobalt-precorrin-8x  (intracellular)

24. MNXR37818_i
   cobalt-precorrin-8x <=> cobyrinate  (intracellular)

25. MNXR63614_i, EC 6.3.5.11
   2 H2O + 2 ATP + 2 L-glutamine zwitterion + cobyrinate <=> 3 H(+) + 2 ADP + 2 L-glutamate + 2 phosphate + cob(II)yrinic acid a,c diamide(4-)  (intracellular)
   Genes: MetaCyc_GJAP_4357_MONOMER or MetaCyc_GJAP_2932_MONOMER or MetaCyc_GJAP_3223_MONOMER

26. MNXR62101_i, EC 1.16.8.1
   3 H(+) + flavin mononucleotide + 2 cob(I)yrinate a,c-diamide <=> FMNH2 + 2 cob(II)yrinic acid a,c diamide(4-)  (intracellular)

27. MNXR23444_i, EC 1.14.99.40
   H(+) + NADH(2-) + FMNH2 + dioxygen <=> 5,6-dimethylbenzimidazole + D-erythrose 4-phosphate(2-) + unknown + NAD(+)  (intracellular)

28. L-Histidinol:NAD+ oxidoreductase, EC 1.1.1.23
   3 H(+) + 2 NADH(2-) + L-histidine zwitterion <=> L-histidinol(1+) + H2O + 2 NAD(+)  (intracellular)
   Genes: hisD [Nmag_0023] or MetaCyc_GJAP_23_MONOMER
   KEGG R01158

29. NADH:acceptor oxidoreductase, EC 1.6.99.3, 1.6.99.5
   H(+) + NADH(2-) + an oxidized electron acceptor <=> AH2 + NAD(+)  (intracellular)
   Genes: MetaCyc_GJAP_3302_MONOMER or MetaCyc_GJAP_3298_MONOMER or MetaCyc_GJAP_3303_MONOMER or MetaCyc_GJAP_3305_MONOMER
   KEGG R00281

30. succinate:acceptor oxidoreductase, EC 1.3.99.1
   AH2 + fumarate(2-) <=> succinate(2-) + an oxidized electron acceptor  (intracellular)
   Genes: sdhC [Nmag_3125] or NMAG_RS15085 [Nmag_3126] or NMAG_RS15090 [Nmag_3127] or NMAG_RS15095 [Nmag_3128] or MetaCyc_GJAP_2968_MONOMER or MetaCyc_GJAP_3174_MONOMER
   KEGG R00412

31. Chlorite:acceptor oxidoreductase, EC 1.97.1.1
   H(+) + H2O + chlorite + an oxidized electron acceptor <=> AH2 + chlorate  (intracellular)
   KEGG R03575

32. MNXR63676_i
   AH2 + benzoylsuccinyl-CoA <=> 2-carboxymethyl-3-hydroxyphenylpropionyl-CoA + an oxidized electron acceptor  (intracellular)
   Genes: MetaCyc_GJAP_3976_MONOMER or MetaCyc_GJAP_1051_MONOMER or MetaCyc_GJAP_3154_MONOMER or MetaCyc_GJAP_3463_MONOMER

33. (R)-2-hydroxy-acid:acceptor 2-oxidoreductase, EC 1.1.99.6
   pyruvate + AH2 <=> (R)-lactate + an oxidized electron acceptor  (intracellular)
   Genes: MetaCyc_GJAP_4049_MONOMER or MetaCyc_GJAP_3821_MONOMER or MetaCyc_GJAP_33_MONOMER or MetaCyc_GJAP_833_MONOMER or MetaCyc_GJAP_1595_MONOMER
   KEGG R00297

34. donor:hydrogen-peroxide oxidoreductase, EC 1.11.1.16, 1.11.1.21, 1.11.1.7
   2 H2O + an oxidized electron acceptor <=> hydrogen peroxide + AH2  (intracellular)
   Genes: MetaCyc_GJAP_3167_MONOMER
   KEGG R03532

35. MNXR62255_i
   2 H(+) + ascorbate + an oxidized electron acceptor <=> AH2 + Ascorbate radical  (intracellular)

36. MNXR63289_i
   H(+) + 2-acetyllactate + an oxidized electron acceptor <=> CO(2) + butane-2,3-dione + AH2  (intracellular)

37. MNXR63485_i, EC 1.97.1.3
   AH2 + poly(sulfide) macromolecule <=> poly(sulfide) macromolecule + hydrogen sulfide + an oxidized electron acceptor  (intracellular)
   Genes: MetaCyc_GJAP_1276_MONOMER or MetaCyc_GJAP_3597_MONOMER

38. MNXR37787_i
   H(+) + poly(sulfide) macromolecule <=> elemental sulfur + hydrogen sulfide  (intracellular)

39. MNXR24790_i
   elemental sulfur + glutathione <=> S-sulfanylglutathionate(1-)  (intracellular)

40. MNXR37333_i
   2 H(+) + 2 S-sulfanylglutathionate(1-) <=> bisorganyltrisulfane + hydrogen sulfide  (intracellular)

41. MNXR63990_i, EC 2.8.1.8
   2 5'-deoxyadenosine + 2 L-methionine zwitterion + a [lipoyl-carrier protein] N6-lipoyl-L-lysine <=> 2 S-adenosyl-L-methionine + a [lipoyl-carrier protein] N6-octanoyl-L-lysine + 2 hydrogen sulfide  (intracellular)
   Genes: MetaCyc_GJAP_1695_MONOMER

42. MNXR4115_i, EC 2.1.1.130
   H(+) + precorrin-3A(7-) + S-adenosyl-L-homocysteine <=> S-adenosyl-L-methionine + precorrin-2(7-)  (intracellular)

43. MNXR63613_i, EC 4.99.1.3
   4 H(+) + cobalt-precorrin-2 <=> precorrin-2(7-) + Co(2+)  (intracellular)

44. MNXR61936_i, EC 1.3.1.76
   2 H(+) + NADH(2-) + sirohydrochlorin <=> H(+) + precorrin-2(7-) + NAD(+)  (intracellular)
   Genes: MetaCyc_GJAP_1238_MONOMER

45. MNXR6043_i, EC 2.1.1.107
   S-adenosyl-L-homocysteine + precorrin-2(7-) <=> S-adenosyl-L-methionine + precorrin-1(8-)  (intracellular)
   Genes: MetaCyc_GJAP_1238_MONOMER

46. S-adenosyl-L-methionine:uroporphyrinogen-III C-methyltransferase, EC 2.1.1.107
   H(+) + S-adenosyl-L-homocysteine + precorrin-1(8-) <=> S-adenosyl-L-methionine + uroporphyrinogen III(8-)  (intracellular)
   Genes: MetaCyc_GJAP_3755_MONOMER or MetaCyc_GJAP_3782_MONOMER or MetaCyc_GJAP_1238_MONOMER
   KEGG R07237

47. MNXR17541_i, EC 2.1.1.-
   H(+) + S-adenosyl-L-homocysteine + cobalt-precorrin-7 <=> S-adenosyl-L-methionine + cobalt-precorrin-6B  (intracellular)

48. MNXR1262_i
   H(+) + cobalt-precorrin-6A + NADPH <=> cobalt-precorrin-6B + NADP(+)  (intracellular)

49. squalene synthase, EC 2.5.1.21
   H(+) + 2 Farnesyl diphosphate + NADPH <=> 2 diphosphate(3-) + squalene + NADP(+)  (intracellular)
   Genes: NMAG_RS11075 [Nmag_2309] or MetaCyc_GJAP_2347_MONOMER
   KEGG R06223

50. MNXR32099_i, EC 1.3.1.54
   H(+) + NADPH + precorrin-6A <=> NADP(+) + precorrin-6B  (intracellular)

51. MNXR22990_i, EC 1.3.1.34
   H(+) + NADPH + a trans-2,trans-4-dienoyl-CoA <=> a trans-2-enoyl-CoA + NADP(+)  (intracellular)
   Genes: MetaCyc_GJAP_3911_MONOMER

52. MNXR20333_i, EC 4.2.1.17, 4.2.1.74
   H2O + a trans-2-enoyl-CoA <=> a (3S)-3-hydroxyacyl-CoA  (intracellular)
   Genes: MetaCyc_GJAP_826_MONOMER or MetaCyc_GJAP_829_MONOMER or MetaCyc_GJAP_1048_MONOMER or MetaCyc_GJAP_2890_MONOMER or MetaCyc_GJAP_2943_MONOMER or MetaCyc_GJAP_3145_MONOMER or MetaCyc_GJAP_3523_MONOMER

53. MNXR61444_i, EC 1.1.1.211, 1.1.1.35
   H(+) + NADH(2-) + 3-oxo-fatty acyl-CoA(4-) <=> a (3S)-3-hydroxyacyl-CoA + NAD(+)  (intracellular)
   Genes: MetaCyc_GJAP_3976_MONOMER or MetaCyc_GJAP_1051_MONOMER or MetaCyc_GJAP_3154_MONOMER or MetaCyc_GJAP_3463_MONOMER

54. MNXR62045_i, EC 1.6.5.3
   5 H(+) + NADH(2-) + L-glutamine residue <=> 4 H(+) + an ubiquinol + NAD(+)  (intracellular)
   Genes: MetaCyc_GJAP_3077_MONOMER or MetaCyc_GJAP_3296_MONOMER or MetaCyc_GJAP_3297_MONOMER or MetaCyc_GJAP_3299_MONOMER or MetaCyc_GJAP_3301_MONOMER or MetaCyc_GJAP_3306_MONOMER or MetaCyc_GJAP_3501_MONOMER

55. MNXR63948_i, EC 1.3.5.2, 1.3.99.11
   (S)-dihydroorotate + L-glutamine residue <=> an ubiquinol + orotate  (intracellular)
   Genes: MetaCyc_GJAP_3511_MONOMER

56. MNXR63984_i
   H(+) + an ubiquinol + (S)-1-pyrroline-5-carboxylate <=> L-proline + L-glutamine residue  (intracellular)
   Genes: MetaCyc_GJAP_4115_MONOMER or MetaCyc_GJAP_965_MONOMER

57. MNXR63900_i, EC 1.1.5.3
   L-glutamine residue + sn-glycerol 3-phosphate(2-) <=> an ubiquinol + glycerone phosphate  (intracellular)
   Genes: MetaCyc_GJAP_947_MONOMER or MetaCyc_GJAP_948_MONOMER or MetaCyc_GJAP_949_MONOMER

58. MNXR63912_i, EC 1.6.5.3, 1.6.5.9
   H(+) + NADH(2-) + L-glutamine residue <=> an ubiquinol + NAD(+)  (intracellular)
   Genes: MetaCyc_GJAP_3077_MONOMER or MetaCyc_GJAP_3301_MONOMER or MetaCyc_GJAP_3306_MONOMER

59. MNXR64189_i, EC 1.3.5.1
   succinate(2-) + L-glutamine residue <=> an ubiquinol + fumarate(2-)  (intracellular)
   Genes: MetaCyc_GJAP_3172_MONOMER or MetaCyc_GJAP_3175_MONOMER

60. MNXR62587_i, EC 1.10.3.10, 1.10.3.11
   5 H(+) + 2 H2O + 2 L-glutamine residue <=> 5 H(+) + 2 an ubiquinol + dioxygen  (intracellular)
   Genes: MetaCyc_GJAP_4099_MONOMER or MetaCyc_GJAP_4100_MONOMER or MetaCyc_GJAP_1053_MONOMER or MetaCyc_GJAP_1054_MONOMER

61. MNXR63906_i, EC 1.10.3.-
   4 H(+) + 2 H2O + 2 L-glutamine residue <=> 4 H(+) + 2 an ubiquinol + dioxygen  (intracellular)
   Genes: MetaCyc_GJAP_4099_MONOMER or MetaCyc_GJAP_4100_MONOMER or MetaCyc_GJAP_1053_MONOMER or MetaCyc_GJAP_1054_MONOMER

62. MNXR61961_i, EC 1.1.5.2
   beta-D-glucose + L-glutamine residue <=> an ubiquinol + D-glucono-1,5-lactone  (intracellular)
   Genes: MetaCyc_GJAP_4069_MONOMER

63. L-gulonolactone oxidase, EC 1.1.3.8
   H(+) + ascorbate + hydrogen peroxide <=> dioxygen + L-gulono-1,4-lactone  (intracellular)
   Genes: MetaCyc_GJAP_3966_MONOMER
   KEGG R10053

64. alkane,reduced-flavoprotein:oxygen oxidoreductase (RH-hydroxylating), EC 1.14.14.1
   H2O + an oxidized flavoprotein + a primary alcohol <=> a reduced flavoprotein + A + dioxygen  (intracellular)
   Genes: MetaCyc_GJAP_2000_MONOMER
   KEGG R04122

65. MNXR57437_i, EC 1.11.2.3
   A + alkyl hydroperoxide <=> 2 a primary alcohol  (intracellular)
   Genes: MetaCyc_GJAP_2573_MONOMER

66. MNXR61450_i, EC 1.11.1.15
   [protein]-disulfide + H2O + a primary alcohol <=> alkyl hydroperoxide + 2 peptidyl-cysteine  (intracellular)
   Genes: MetaCyc_GJAP_1066_MONOMER

67. MNXR63926_i, EC 1.11.1.15
   thioredoxin + alkyl hydroperoxide <=> thioredoxin disulfide + H2O + a primary alcohol  (intracellular)
   Genes: MetaCyc_GJAP_1066_MONOMER

68. Glycerophosphodiester glycerophosphohydrolase, EC 3.1.4.46
   H2O + glycerol 1-phosphodiester <=> H(+) + sn-glycerol 3-phosphate(2-) + a primary alcohol  (intracellular)
   Genes: MetaCyc_GJAP_1579_MONOMER or MetaCyc_GJAP_3431_MONOMER
   KEGG R00857

69. Carboxylic-ester hydrolase, EC 3.1.1.1
   H(+) + fatty acid anion + a primary alcohol <=> carboxylic ester + H2O  (intracellular)
   Genes: MetaCyc_GJAP_1799_MONOMER
   KEGG R00630

70. MNXR49865_i, EC 1.1.5.3
   glycerone phosphate + an electron-transfer-related quinol <=> an electron-transfer-related quinone + sn-glycerol 3-phosphate(2-)  (intracellular)
   Genes: MetaCyc_GJAP_947_MONOMER or MetaCyc_GJAP_948_MONOMER or MetaCyc_GJAP_949_MONOMER

71. MNXR55516_i, EC 1.1.5.3, 1.1.99.5
   Ubiquinone-8 + sn-glycerol 3-phosphate(2-) <=> ubiquinol-8 + glycerone phosphate  (intracellular)
   Genes: MetaCyc_GJAP_947_MONOMER or MetaCyc_GJAP_948_MONOMER or MetaCyc_GJAP_949_MONOMER

72. MNXR61474_i, EC 1.8.4.12
   thioredoxin + a protein-L-methionine-(R)-S-oxide <=> thioredoxin disulfide + H2O + L-methionine zwitterion  (intracellular)
   Genes: MetaCyc_GJAP_1024_MONOMER

73. MNXR63596_i, EC 1.8.4.11
   thioredoxin + a protein-L-methionine-(S)-S-oxide <=> thioredoxin disulfide + H2O + L-methionine zwitterion  (intracellular)
   Genes: MetaCyc_GJAP_353_MONOMER or MetaCyc_GJAP_3124_MONOMER

74. MNXR61744_i, EC 3.4.11.18
   H2O + a protein with N-terminal methionine <=> L-methionine zwitterion + a peptide  (intracellular)
   Genes: MetaCyc_GJAP_2989_MONOMER

75. O-acetyl-L-homoserine:methanethiol 3-amino-3-carboxypropyltransferase, EC 2.5.1.49, 4.2.99.10
   H(+) + acetate + L-methionine zwitterion <=> methanethiol + O-acetyl-L-homoserine zwitterion  (intracellular)
   Genes: MetaCyc_GJAP_1106_MONOMER or MetaCyc_GJAP_1909_MONOMER or MetaCyc_GJAP_2302_MONOMER
   KEGG R00651

76. MNXR57577_i, EC 4.1.99.17
   3 H(+) + 5'-deoxyadenosine + formate + L-methionine zwitterion + 4-amino-2-methyl-5-phosphonatomethylpyrimidine(2-) + carbon monoxide <=> S-adenosyl-L-methionine + 5-amino-1-(5-phosphonato-D-ribosyl)imidazol-3-ium  (intracellular)
   Genes: MetaCyc_GJAP_2634_MONOMER

77. MNXR9218_i, EC 2.1.1.195
   2 H(+) + S-adenosyl-L-homocysteine + cobalt-precorrin-6A <=> S-adenosyl-L-methionine + cobalt-precorrin-5B  (intracellular)

78. MNXR9226_i, EC 3.7.1.12
   H2O + cobalt-precorrin-5A <=> H(+) + cobalt-precorrin-5B + acetaldehyde  (intracellular)

79. MNXR1047_i, EC 1.11.1.6
   2 H2O + acetaldehyde <=> hydrogen peroxide + ethanol  (intracellular)
   Genes: MetaCyc_GJAP_3167_MONOMER or MetaCyc_GJAP_3444_MONOMER

80. MNXR37817_i, EC 2.1.1.133
   S-adenosyl-L-homocysteine + cobalt-precorrin-5A <=> S-adenosyl-L-methionine + cobalt-precorrin-4  (intracellular)
   Genes: MetaCyc_GJAP_2041_MONOMER

81. MNXR37816_i, EC 2.1.1.131
   H(+) + S-adenosyl-L-methionine + cobalt-precorrin-3 <=> S-adenosyl-L-homocysteine + cobalt-precorrin-4  (intracellular)

82. MNXR37815_i, EC 2.1.1.151
   H(+) + S-adenosyl-L-homocysteine + cobalt-precorrin-3 <=> S-adenosyl-L-methionine + cobalt-precorrin-2  (intracellular)

83. MNXR21425_i, EC 2.1.1.98
   H(+) + diphthine in eEF-2 + S-adenosyl-L-homocysteine <=> S-adenosyl-L-methionine + 2-[3-carboxy-3-(dimethylammonio)propyl]-L-histidine in eEF-2  (intracellular)
   Genes: MetaCyc_GJAP_913_MONOMER

84. MNXR21426_i, EC 2.1.1.98
   H(+) + S-adenosyl-L-homocysteine + 2-[3-carboxy-3-(dimethylammonio)propyl]-L-histidine in eEF-2 <=> S-adenosyl-L-methionine + 2-[3-carboxy-3-(methylammonio)propyl]-L-histidine in eEF-2  (intracellular)
   Genes: MetaCyc_GJAP_913_MONOMER

85. MNXR37393_i, EC 2.1.1.98
   H(+) + S-adenosyl-L-homocysteine + 2-[3-carboxy-3-(methylammonio)propyl]-L-histidine in eEF-2 <=> S-adenosyl-L-methionine + 2-(3-carboxy-3-aminopropyl)-L-histidine in eEF-2  (intracellular)
   Genes: MetaCyc_GJAP_913_MONOMER

86. MNXR49457_i
   H(+) + 5'-S-methyl-5'-thioadenosine + 2-(3-carboxy-3-aminopropyl)-L-histidine in eEF-2 <=> S-adenosyl-L-methionine + an L-histidine in eEF-2  (intracellular)

87. MNXR19361_i, EC 2.1.1.77
   H(+) + S-adenosyl-L-homocysteine + a protein L-β-isoaspartate α-methyl ester <=> S-adenosyl-L-methionine + a [protein]-L-β-isoaspartate  (intracellular)
   Genes: MetaCyc_GJAP_2174_MONOMER or MetaCyc_GJAP_2175_MONOMER

88. MNXR62590_i
   H(+) + N2-dimethylguanine10 in tRNA + S-adenosyl-L-homocysteine <=> S-adenosyl-L-methionine + an N2-methylguanine10 in tRNA  (intracellular)
   Genes: MetaCyc_GJAP_1475_MONOMER

89. MNXR57538_i, EC 2.1.1.214
   H(+) + S-adenosyl-L-homocysteine + an N2-methylguanine10 in tRNA <=> S-adenosyl-L-methionine + a guanine10 in tRNA  (intracellular)

90. MNXR57535_i, EC 2.1.1.213
   2 H(+) + N2-dimethylguanine10 in tRNA + 2 S-adenosyl-L-homocysteine <=> 2 S-adenosyl-L-methionine + a guanine10 in tRNA  (intracellular)
   Genes: MetaCyc_GJAP_1475_MONOMER

91. MNXR710_i, EC 2.1.1.163
   H(+) + S-adenosyl-L-homocysteine + menaquinol-8 <=> S-adenosyl-L-methionine + 2-demethylmenaquinol-8  (intracellular)
   Genes: MetaCyc_GJAP_3933_MONOMER

92. MNXR55224_i, EC 2.5.1.74
   H(+) + 1,4-dihydroxy-2-naphthoate + all-trans-Octaprenyl diphosphate <=> diphosphate(3-) + CO(2) + 2-demethylmenaquinol-8  (intracellular)
   Genes: MetaCyc_GJAP_3611_MONOMER

93. MNXR11510_i, EC 6.3.4.6
   2 H(+) + urea-1-carboxylate + ADP + phosphate <=> urea + CO(2) + H2O + ATP  (intracellular)
   Genes: MetaCyc_GJAP_4103_MONOMER

94. MNXR37414_i, EC 2.3.1.47
   H(+) + a pimelyl-[acp] + L-alanine zwitterion <=> 8-amino-7-oxononanoic acid zwitterion + CO(2) + holo-[acyl-carrier protein]  (intracellular)
   Genes: MetaCyc_GJAP_745_MONOMER

95. MNXR3069_i, EC 1.1.1.42
   D-threo-isocitrate(3-) + NADP(+) <=> CO(2) + 2-oxoglutarate + NADPH  (intracellular)
   Genes: MetaCyc_GJAP_2986_MONOMER

96. L-glutamate:ferredoxin oxidoreductase (deaminating), EC 1.4.7.1
   3 H(+) + NH4(+) + 2 reduced ferredoxin + 2-oxoglutarate <=> 2 oxidized ferredoxin + H2O + L-glutamate  (intracellular)
   Genes: MetaCyc_GJAP_2570_MONOMER
   KEGG R10086

97. aldehyde:ferredoxin oxidoreductase, EC 1.2.7.5
   3 H(+) + 2 reduced ferredoxin + fatty acid anion <=> 2 oxidized ferredoxin + H2O + aldehyde  (intracellular)
   Genes: MetaCyc_GJAP_3923_MONOMER or MetaCyc_GJAP_578_MONOMER or MetaCyc_GJAP_2147_MONOMER or MetaCyc_GJAP_2703_MONOMER
   KEGG R07158

98. RCH2NH2:oxygen oxidoreductase(deaminating)(flavin-containing), EC 1.4.3.10, 1.4.3.12, 1.4.3.21, 1.4.3.22, 1.4.3.4, 1.4.3.5, 1.4.3.8
   H2O + dioxygen + an alkylamine <=> H(+) + NH4(+) + hydrogen peroxide + aldehyde  (intracellular)
   Genes: MetaCyc_GJAP_2615_MONOMER or MetaCyc_GJAP_2939_MONOMER
   KEGG R01853, R06133

99. aldehyde:NADP+ oxidoreductase, EC 1.2.1.4, 1.2.1.5
   H2O + aldehyde + NADP(+) <=> 2 H(+) + NADPH + fatty acid anion  (intracellular)
   Genes: MetaCyc_GJAP_4116_MONOMER or MetaCyc_GJAP_4156_MONOMER or MetaCyc_GJAP_3897_MONOMER or MetaCyc_GJAP_822_MONOMER or MetaCyc_GJAP_2186_MONOMER or MetaCyc_GJAP_2359_MONOMER or MetaCyc_GJAP_2369_MONOMER or MetaCyc_GJAP_2504_MONOMER or MetaCyc_GJAP_2965_MONOMER or MetaCyc_GJAP_3542_MONOMER
   KEGG R00634

100. N-Acyl-D-amino acid amidohydrolase, EC 3.5.1.81
   H2O + a N-acyl-D-amino acid <=> fatty acid anion + a D-amino acid  (intracellular)
   Genes: MetaCyc_GJAP_3714_MONOMER
   KEGG R02192

101. N-Acyl-D-glutamate amidohydrolase, EC 3.5.1.82
   H2O + N-acyl-D-glutamates(2-) <=> D-glutamate + fatty acid anion  (intracellular)
   Genes: MetaCyc_GJAP_4039_MONOMER
   KEGG R01581

102. N-Acyl-L-aspartate amidohydrolase, EC 3.5.1.15
   H2O + N-acyl-L-aspartic acid <=> L-aspartate(1-) + fatty acid anion  (intracellular)
   Genes: MetaCyc_GJAP_603_MONOMER or MetaCyc_GJAP_696_MONOMER or MetaCyc_GJAP_1444_MONOMER or MetaCyc_GJAP_2957_MONOMER or MetaCyc_GJAP_3171_MONOMER or MetaCyc_GJAP_3328_MONOMER
   KEGG R00546

103. Acyl phosphate phosphohydrolase, EC 3.6.1.7
   H(+) + fatty acid anion + phosphate <=> acyl monophosphate + H2O  (intracellular)
   Genes: MetaCyc_GJAP_533_MONOMER
   KEGG R00539

104. Monocarboxylic acid amide amidohydrolase, EC 3.5.1.4
   H2O + monocarboxylic acid amide <=> H(+) + NH4(+) + fatty acid anion  (intracellular)
   Genes: MetaCyc_GJAP_3922_MONOMER or MetaCyc_GJAP_683_MONOMER or MetaCyc_GJAP_684_MONOMER or MetaCyc_GJAP_2887_MONOMER
   KEGG R03909

105. MNXR5580_i, EC 4.4.1.1
   NH4(+) + 2-oxobutanoate <=> L-homoserine zwitterion  (intracellular)
   Genes: MetaCyc_GJAP_1116_MONOMER

106. RXN-14049
   L-homoserine zwitterion <=> H(+) + 2-aminobut-2-enoate: C4H6NO2 + H2O  (intracellular)
   Genes: MetaCyc_GJAP_1116_MONOMER

107. RXN-14048
   L-cystathionine dizwitterion <=> H(+) + 2-aminobut-2-enoate: C4H6NO2 + L-cysteine zwitterion  (intracellular)
   Genes: MetaCyc_GJAP_1116_MONOMER

108. MNXR49832_i, EC 2.8.1.7
   L-cysteine zwitterion + a [ThiI sulfur-carrier protein]-L-cysteine <=> a [ThiI sulfur-carrier protein]-S-sulfanylcysteine + L-alanine zwitterion  (intracellular)
   Genes: MetaCyc_GJAP_1867_MONOMER

109. MNXR24160_i, EC 2.8.1.7
   L-cysteine zwitterion + an L-cysteine desulfurase <=> L-alanine zwitterion + an [L-cysteine desulfurase]-S-sulfanyl-L-cysteine  (intracellular)
   Genes: MetaCyc_GJAP_1867_MONOMER

110. MNXR22178_i, EC 2.8.1.11
   a carboxy-adenylated small subunit of molybdopterin synthase + an [L-cysteine desulfurase]-S-sulfanyl-L-cysteine <=> a thiocarboxylated small subunit of molybdopterin synthase + AMP + an L-cysteine desulfurase  (intracellular)

111. MNXR63500_i, EC 2.8.1.12
   2 a small subunit of molybdopterin synthase + molybdopterin(3-) <=> 2 a thiocarboxylated small subunit of molybdopterin synthase + precursor Z + H2O  (intracellular)
   Genes: MetaCyc_GJAP_1532_MONOMER

112. MNXR9544_i, EC 4.1.99.18
   diphosphate(3-) + precursor Z <=> GTP  (intracellular)
   Genes: MetaCyc_GJAP_424_MONOMER

113. MNXR49618_i
   an L-cysteine desulfurase + S-sulfanyl-[acceptor] <=> an [L-cysteine desulfurase]-S-sulfanyl-L-cysteine + a sulfur acceptor  (intracellular)
   Genes: MetaCyc_GJAP_1867_MONOMER

114. MNXR62633_i, EC 2.8.1.7
   H(+) + L-cysteine zwitterion + a sulfur acceptor <=> L-alanine zwitterion + S-sulfanyl-[acceptor]  (intracellular)
   Genes: MetaCyc_GJAP_1867_MONOMER

115. MNXR37072_i, EC 4.4.1.-
   H2O + cystine zwitterion <=> NH4(+) + pyruvate + 3-disulfanyl-L-alanine zwitterion  (intracellular)
   Genes: MetaCyc_GJAP_1116_MONOMER

116. RXN-14033
   alpha-aminobutyric acid + H2O <=> 2-oxobutanoate + NH4(+) + 2 H(+)  (intracellular)
   Genes: MetaCyc_GJAP_1116_MONOMER

117. MNXR61515_i, EC 2.3.2.13
   an alkylamine + a [protein]-L-glutamine <=> NH4(+) + a protein-N5-alkylglutamine  (intracellular)
   Genes: MetaCyc_GJAP_1608_MONOMER

118. MNXR37090_i, EC 6.3.1.14
   ADP + phosphate + diphthamide in eEF-2 <=> diphthine in eEF-2 + NH4(+) + ATP  (intracellular)

119. MNXR61902_i, EC 3.5.1.44
   H2O + a [protein]-L-glutamine <=> NH4(+) + peptidyl-glutamate  (intracellular)
   Genes: MetaCyc_GJAP_2933_MONOMER or MetaCyc_GJAP_3198_MONOMER

120. MNXR55300_i, EC 3.5.4.-
   H(+) + H2O + 2,5-diamino-6-(5-phospho-D-ribitylamino)pyrimidin-4(3H)-one <=> 5-amino-6-(5-phospho-D-ribitylamino)uracil + NH4(+)  (intracellular)

121. MNXR37222_i, EC 2.5.1.61
   4 H(+) + H2O + 4 porphobilinogen(1-) <=> 4 H(+) + 4 NH4(+) + hydroxymethylbilane  (intracellular)
   Genes: MetaCyc_GJAP_2042_MONOMER

122. MNXR32575_i, EC 4.2.1.75
   H2O + uroporphyrinogen III(8-) <=> hydroxymethylbilane  (intracellular)
   Genes: MetaCyc_GJAP_2040_MONOMER

123. R07641, EC 6.3.4.16, 6.3.5.5
   2 H(+) + carbamoyl phosphate(2-) + 2 ADP + phosphate <=> NH4(+) + 2 ATP + bicarbonate  (intracellular)
   Genes: MetaCyc_GJAP_4094_MONOMER or MetaCyc_GJAP_2152_MONOMER or MetaCyc_GJAP_2604_MONOMER or MetaCyc_GJAP_2773_MONOMER or MetaCyc_GJAP_3141_MONOMER
   KEGG R07641

124. MNXR6776_i, EC 4.1.1.31
   oxaloacetate + phosphate <=> bicarbonate + phosphoenolpyruvate  (intracellular)
   Genes: MetaCyc_GJAP_483_MONOMER

125. MNXR62080_i, EC 6.4.1.3
   H(+) + ADP + phosphate + (S)-methylmalonyl-CoA <=> ATP + bicarbonate + propanoyl-CoA  (intracellular)
   Genes: MetaCyc_GJAP_2151_MONOMER

126. MNXR61460_i, EC 1.2.1.27
   H(+) + NADH(2-) + bicarbonate + propanoyl-CoA <=> CoA + H2O + 2-methyl-3-oxopropanoate + NAD(+)  (intracellular)
   Genes: MetaCyc_GJAP_3806_MONOMER

127. MNXR22320_i, EC 1.1.1.35
   H(+) + NADH(2-) + 3,24-dioxocholest-4-en-26-oyl-CoA <=> NAD(+) + 24-hydroxy-3-oxocholest-4-en-26-oyl-CoA  (intracellular)
   Genes: MetaCyc_GJAP_3976_MONOMER or MetaCyc_GJAP_1051_MONOMER or MetaCyc_GJAP_3154_MONOMER or MetaCyc_GJAP_3463_MONOMER

128. MNXR22324_i, EC 1.1.1.35
   H(+) + NADH(2-) + 3,22-dioxochol-4-en-24-oyl-CoA <=> NAD(+) + 22-hydroxy-3-oxochol-4-en-24-oyl-CoA  (intracellular)
   Genes: MetaCyc_GJAP_3976_MONOMER or MetaCyc_GJAP_1051_MONOMER or MetaCyc_GJAP_3154_MONOMER or MetaCyc_GJAP_3463_MONOMER

129. MNXR62429_i, EC 1.1.1.35
   H(+) + NADH(2-) + acetoacetyl-CoA <=> (S)-3-hydroxybutanoyl-CoA(4-) + NAD(+)  (intracellular)
   Genes: MetaCyc_GJAP_3976_MONOMER or MetaCyc_GJAP_1051_MONOMER or MetaCyc_GJAP_3154_MONOMER or MetaCyc_GJAP_3463_MONOMER

130. MNXR61626_i, EC 1.1.1.157
   H(+) + NADPH + acetoacetyl-CoA <=> (S)-3-hydroxybutanoyl-CoA(4-) + NADP(+)  (intracellular)
   Genes: MetaCyc_GJAP_4083_MONOMER or MetaCyc_GJAP_831_MONOMER or MetaCyc_GJAP_2944_MONOMER

131. MNXR22202_i, EC 1.3.1.34
   NADPH + a trans-2,trans-4-dienoyl-CoA <=> NADP(+) + a trans-3-enoyl-CoA  (intracellular)
   Genes: MetaCyc_GJAP_3911_MONOMER

132. MNXR22954_i, EC 1.3.1.34
   H(+) + NADP(+) + a trans-3-enoyl-CoA <=> a 2-trans-4-cis-dienoyl-CoA + NADPH  (intracellular)
   Genes: MetaCyc_GJAP_3911_MONOMER

133. MNXR20300_i, EC 1.3.1.34
   H(+) + trans-Δ2, cis-Δ4-decadienoyl-CoA + NADPH <=> NADP(+) + trans-dec-2-enoyl-CoA  (intracellular)
   Genes: MetaCyc_GJAP_3911_MONOMER

134. MNXR3146_i, EC 1.1.1.86
   H(+) + (S)-2-hydroxy-2-ethyl-3-oxobutanoate + NADPH <=> (2R,3R)-2,3-dihydroxy-3-methylpentanoate + NADP(+)  (intracellular)
   Genes: MetaCyc_GJAP_919_MONOMER

135. reduced-riboflavin:NADP+ oxidoreductase, EC 1.5.1.30, 1.5.1.41
   2 H(+) + riboflavin + NADPH <=> H(+) + reduced riboflavin + NADP(+)  (intracellular)
   Genes: MetaCyc_GJAP_1981_MONOMER or MetaCyc_GJAP_2009_MONOMER
   KEGG R05707

136. MNXR24381_i, EC 1.3.1.-
   a (1'-hydroxy-3',5'-dioxo-2'-(3''-oxobutanoyl)cyclohexyl)-3,5-dioxohexanethioate-[PKS-acp] + NADPH <=> a (1',5'-dihydroxy-3'-oxo-2'-(3''-oxobutanoyl)cyclohexyl)-3,5-dioxohexanethioate-[PKS-acp] + NADP(+)  (intracellular)
   Genes: MetaCyc_GJAP_569_MONOMER or MetaCyc_GJAP_625_MONOMER or MetaCyc_GJAP_685_MONOMER or MetaCyc_GJAP_1429_MONOMER or MetaCyc_GJAP_2339_MONOMER or MetaCyc_GJAP_2784_MONOMER or MetaCyc_GJAP_3410_MONOMER

137. MNXR62581_i, EC 1.6.5.2
   H(+) + plastoquinone-9 + NADPH <=> plastoquinol-9 + NADP(+)  (intracellular)
   Genes: MetaCyc_GJAP_2568_MONOMER

138. MNXR26753_i, EC 1.10.3.9
   2 plastoquinol-9 + dioxygen <=> 2 plastoquinone-9 + 2 H2O + 4 hnu  (intracellular)
   Genes: MetaCyc_GJAP_3077_MONOMER or MetaCyc_GJAP_3301_MONOMER or MetaCyc_GJAP_3306_MONOMER

139. MNXR22015_i, EC 1.3.5.5
   plastoquinol-9 + 9,9',15-tri-cis-zeta-carotene <=> plastoquinone-9 + 15,9'-di-cis-phytofluene  (intracellular)
   Genes: MetaCyc_GJAP_1018_MONOMER

140. MNXR22014_i, EC 1.3.5.5
   plastoquinol-9 + 15,9'-di-cis-phytofluene <=> plastoquinone-9 + 15-cis-phytoene  (intracellular)
   Genes: MetaCyc_GJAP_1018_MONOMER

141. MNXR21412_i, EC 1.3.5.5
   2 plastoquinol-9 + 9,9',15-tri-cis-zeta-carotene <=> 2 plastoquinone-9 + 15-cis-phytoene  (intracellular)
   Genes: MetaCyc_GJAP_1018_MONOMER